One subsystem of Genome-scale model of Yarrowia lipolytica W29 (yhong075-sketch/iyali26_gem), a genome-scale metabolic model of Yarrowia lipolytica: 12 reactions and 10 genes.

- H2O + 3-methyl-2-oxobutanoate + 5,10-methylenetetrahydrofolate -> 2-dehydropantoate + THF in the mitochondria. 3-methyl-2-oxobutanoate hydroxymethyltransferase (EC 2.1.2.11), encoded by YALI1_B24638g.
- 2 H+_p+1 + 2-acetyllactic acid + NADPH -> (R)-2,3-dihydroxy-3-methylbutanoate + NADP(+)_C21H28N7O17P3 in the mitochondria. acetohydroxy acid isomeroreductase (EC 1.1.1.86), encoded by YALI1_D03952g.
- ATP + 3'-dephospho-CoA + 2 H+_p+1 -> CoA + ADP in the mitochondria. dephospho-CoA kinase (EC 2.7.1.24), encoded by YALI1_F13202g.
- ATP + pantetheine -> ADP + pantetheine 4'-phosphate in the cytoplasm. ATP:pantothenate 4'-phosphotransferase (EC 2.7.1.33), encoded by YALI1_D33780g.
- ATP + pantetheine 4'-phosphate -> 2 H+_p+1 + diphosphate + 3'-dephospho-CoA in the cytoplasm. pantetheine-phosphate adenylyltransferase (EC 2.7.7.3), encoded by YALI1_D24649g.
- H+_p+1 + NADPH + 2-dehydropantoate -> NADP(+)_C21H28N7O17P3 + (R)-pantoate in the cytoplasm. 2-dehydropantoate 2-reductase (EC 1.1.1.169), encoded by YALI1_F27761g.
- (R)-pantoate + ATP + beta-alanine -> AMP + diphosphate + (R)-pantothenate in the cytoplasm. pantothenate synthase (EC 6.3.2.1), encoded by YALI1_B08123g.
- ATP + (R)-pantothenate -> ADP + (R)-4'-phosphopantothenic acid in the cytoplasm. pantothenate kinase (EC 2.7.1.33), encoded by YALI1_D33780g.
- CTP + L-cysteine + (R)-4'-phosphopantothenic acid -> 3 H+_p+1 + CMP + diphosphate + N-[(R)-4-phosphonopantothenoyl]-L-cysteine in the cytoplasm. phosphopantothenate-cysteine ligase (EC 6.3.2.5), encoded by YALI1_C09380g.
- 3 H+_p+1 + N-[(R)-4-phosphonopantothenoyl]-L-cysteine -> CO2 + pantetheine 4'-phosphate in the cytoplasm. phosphopantothenoylcysteine decarboxylase (EC 4.1.1.36), encoded by COBRAProtein572 and YALI1_C08173g.
- ATP + 3'-dephospho-CoA + 2 H+_p+1 -> CoA + ADP in the cytoplasm. dephospho-CoA kinase (EC 2.7.1.24), encoded by YALI1_F13202g.
- ATP + N-pantothenoylcysteine -> H+_p+1 + ADP + N-[(R)-4-phosphonopantothenoyl]-L-cysteine in the cytoplasm. ATP:pantothenate 4'-phosphotransferase (EC 2.7.1.33), encoded by YALI1_D33780g.

Genes: YALI1_F27761g, YALI1_B24638g, YALI1_D03952g, YALI1_F13202g, YALI1_D24649g, YALI1_D33780g, YALI1_B08123g, YALI1_C09380g, COBRAProtein572, YALI1_C08173g

Subsystem: Pantothenate and CoA biosynthesis